Phosphatidylinositol signaling system in Saccharomyces cerevisiae S288C
Subsystem of RBA model of The Consensus Genome-Scale Metabolic Model of Yeast (SchubertP/DeleteriousGenes), a genome-scale metabolic model of Saccharomyces cerevisiae S288C. It holds 4 reactions and 1 gene.

1. 4PP-IP5 pyrophosphorylation to 4,5-PP2-IP4, EC 2.7.4.21
   4-diphospho-1D-myo-inositol pentakisphosphate + ATP + H+ → 4,5-bis(diphospho)-1D-myo-inositol tetrakisphosphate + ADP + fwd efficiency r_0074_enzyme  (cytoplasm)
   Genes: KCS1
   Evidence: PMID 17412958

2. 5-diphosphoinositol-1,2,3,4,6-pentakisphosphate synthase, EC 2.7.4.21
   ATP + myo-inositol hexakisphosphate → 5-diphospho-1D-myo-inositol pentakisphosphate + ADP + fwd efficiency r_0083_enzyme  (cytoplasm)
   Genes: KCS1
   Evidence: PMID 11956213

3. 6PP-IP5 pyrophosphorylation to 5,6-PP2-IP4, EC 2.7.4.21
   6-diphospho-1D-myo-inositol pentakisphosphate + ATP + H+ → 5,6-bis(diphospho)-1D-myo-inositol tetrakisphosphate + ADP + fwd efficiency r_0093_enzyme  (cytoplasm)
   Genes: KCS1
   Evidence: PMID 17412958

4. diphosphoinositol-1,3,4,6-tetrakisphosphate synthase, EC 2.7.4.21
   ATP + 2 H+ + myo-inositol 1,3,4,5,6-pentakisphosphate + 2 phosphate → 5,6-bis(diphospho)-1D-myo-inositol tetrakisphosphate + ADP + 2 H2O + fwd efficiency r_0358_enzyme  (cytoplasm)
   Genes: KCS1
   Evidence: PMID 11956213